One subsystem of W289_S348.asm1 (Gibbons-Lab/2023_cdiff_venturelli), a genome-scale metabolic model of an organism or community that the file does not name: 25 reactions and 7 genes.
The model file names no subsystems; reactions are grouped by the subsystem or pathway that their identifiers have in BiGG, VMH, KEGG or MetaCyc, so a group may be only a fragment of its pathway.

reaction | equation | compartment | EC | gene rule | PMID
D-alanine-D-alanine dipeptidase | D-Alanyl-D-alanine + H2O -> 2 D-Alanine | cytosol | 3.4.13.22 | W289_S348_k141_44_9 | -
L-alanyl-gamma-L-glutamate peptidase | L-alanine-L-glutamate + H2O -> L-Alanine + L-Glutamate | cytosol | 3.4.13.18 | - | -
Murein D,D-endopeptidase (murein4px4px4p) (periplasm) | H2O + Three disacharide linked murein units (tetrapeptide crosslinked tetrapeptide (A2pm->D-ala) & tetrapeptide corsslinked tetrapeptide (A2pm->D-ala)) (middle of chain) -> Three disacharide linked murein units (tetrapeptide crosslinked tetrapeptide (A2pm->D-ala), one uncrosslinked tetrapaptide) (middle of chain) | periplasm | - | - | -
Murein lytic transglycosylase (murein4px4p4p) (periplasm) | Three disacharide linked murein units (tetrapeptide crosslinked tetrapeptide (A2pm->D-ala), one uncrosslinked tetrapaptide) (middle of chain) -> N-Acetyl-D-glucosamine(anhydrous)N-Acetylmuramyl-tetrapeptide + Two disacharide linked murein units, tetrapeptide corsslinked tetrapeptide (A2pm->D-ala) (middle of chain) | periplasm | - | W289_S348_k141_56_15 | -
N-Acetyl-D-glucosamine(anhydrous)N-Acetylmuramyl-tetrapeptide amidase (periplasm) | N-Acetyl-D-glucosamine(anhydrous)N-Acetylmuramyl-tetrapeptide + H2O -> L-alanine-D-glutamate-meso-2,6-diaminoheptanedioate-D-alanine + N-Acetyl-D-glucosamine(anhydrous)N-Acetylmuramic acid | periplasm | - | - | -
Tetrapeptide (LalaDgluMdapDala) transport via ABC system (periplasm) | L-alanine-D-glutamate-meso-2,6-diaminoheptanedioate-D-alanine [periplasm] + ATP [cytosol] + H2O [cytosol] -> L-alanine-D-glutamate-meso-2,6-diaminoheptanedioate-D-alanine [cytosol] + ADP [cytosol] + H+ [cytosol] + Phosphate [cytosol] | several | - | W289_S348_k141_34_47 and W289_S348_k141_34_51 | -
Tetrapeptide L,D-carboxypeptidase | L-alanine-D-glutamate-meso-2,6-diaminoheptanedioate-D-alanine + H2O -> L-alanine-D-glutamate-meso-2,6-diaminoheptanedioate + D-Alanine | cytosol | - | W289_S348_k141_6_350 | -
UDP-N-acetylmuramate:L-alanyl-gamma-D-glutamyl-meso-diaminopimelate ligase | L-alanine-D-glutamate-meso-2,6-diaminoheptanedioate + ATP + UDP-N-acetylmuramate -> ADP + H+ + Phosphate + UDP-N-acetylmuramoyl-L-alanyl-D-gamma-glutamyl-meso-2,6-diaminopimelate | cytosol | - | - | -
UDP-N-acetylmuramate:L-alanyl-gamma-D-glutamyl-meso-diaminopimelate-D-alanine ligase | L-alanine-D-glutamate-meso-2,6-diaminoheptanedioate-D-alanine + ATP + UDP-N-acetylmuramate -> ADP + H+ + Phosphate + UDP-N-acetylmuramoyl-L-alanyl-D-gamma-glutamyl-meso-2,6-diaminopimelate-D-alanine | cytosol | - | - | -
UDP-N-acetylmuramoyl-L-alanyl-D-gamma-glutamyl-meso-2,6-diaminopimelate-D-alanine L,D-carboxypeptidase | H2O + UDP-N-acetylmuramoyl-L-alanyl-D-gamma-glutamyl-meso-2,6-diaminopimelate-D-alanine -> D-Alanine + UDP-N-acetylmuramoyl-L-alanyl-D-gamma-glutamyl-meso-2,6-diaminopimelate | cytosol | - | W289_S348_k141_6_350 | -
GlcNAc-anhMurNAc tetrapeptide transport in via proton symport (periplasm) | N-Acetyl-D-glucosamine(anhydrous)N-Acetylmuramyl-tetrapeptide [periplasm] + H+ [periplasm] -> N-Acetyl-D-glucosamine(anhydrous)N-Acetylmuramyl-tetrapeptide [cytosol] + H+ [cytosol] | several | - | - | -
N-Acetyl-D-glucosamine(anhydrous)N-Acetylmuramyl-tetrapeptide L,D-carboxypeptidase | N-Acetyl-D-glucosamine(anhydrous)N-Acetylmuramyl-tetrapeptide + H2O -> D-Alanine + N-Acetyl-D-glucosamine(anhydrous)N-Acetylmuramyl-tripeptide | cytosol | - | W289_S348_k141_6_350 | -
N-Acetyl-D-glucosamine(anhydrous)N-Acetylmuramyl-tripeptide beta -1,4-N-acetylglucosaminidase | N-Acetyl-D-glucosamine(anhydrous)N-Acetylmuramyl-tripeptide + H2O -> N-Acetyl-D-glucosamine + 1,6-anhydrous-N-Acetylmuramyl-tripeptide | cytosol | - | - | -
N-acetylglucosamine kinase | N-Acetyl-D-glucosamine + ATP -> N-Acetyl-D-glucosamine 6-phosphate + ADP + H+ | cytosol | 2.7.1.59 | W289_S348_k141_44_54 | -
Anhydrous-N-Acetylmuramyl-tripeptide amidase | 1,6-anhydrous-N-Acetylmuramyl-tripeptide + H2O -> L-alanine-D-glutamate-meso-2,6-diaminoheptanedioate + 1,6-anhydrous-N-Acetylmuramate | cytosol | - | - | -
1,6-anhydrous-N-Acetylmuramate kinase | 1,6-anhydrous-N-Acetylmuramate + ATP + H2O -> N-acetylmuramate 6-phosphate + ADP + H+ | cytosol | - | W289_S348_k141_59_148 | -
N-Acetyl-D-glucosamine(anhydrous)N-Acetylmuramyl-tetrapeptide beta -1,4-N-acetylglucosaminidase | N-Acetyl-D-glucosamine(anhydrous)N-Acetylmuramyl-tetrapeptide + H2O -> N-Acetyl-D-glucosamine + 1,6-anhydrous-N-Acetylmuramyl-tetrapeptide | cytosol | - | - | -
Anhydrous-N-Acetylmuramyl-tetrapeptide L,D-carboxypeptidase | 1,6-anhydrous-N-Acetylmuramyl-tetrapeptide + H2O -> D-Alanine + 1,6-anhydrous-N-Acetylmuramyl-tripeptide | cytosol | - | W289_S348_k141_6_350 | -
Murein D,D-endopeptidase (murein4px4p) (periplasm) | H2O + Two disacharide linked murein units, tetrapeptide corsslinked tetrapeptide (A2pm->D-ala) (middle of chain) -> Two linked disacharide tetrapeptide murein units (uncrosslinked, middle of chain) | periplasm | - | - | -
Murein lytic transglycosylase (murein4p4p) (periplasm) | Two linked disacharide tetrapeptide murein units (uncrosslinked, middle of chain) -> 2 N-Acetyl-D-glucosamine(anhydrous)N-Acetylmuramyl-tetrapeptide | periplasm | - | W289_S348_k141_56_15 | -
Murein L,D-endopeptidase (murein5px3p) (periplasm) | H2O + Two disacharide linked murein units, pentapeptide corsslinked tripeptide (A2pm->A2pm) (middle of chain) -> Two linked disacharide pentapeptide and tripeptide murein units (uncrosslinked, middle of chain) | periplasm | - | - | -
Murein lytic transglycosylase (murein4p3p) (periplasm) | Two linked disacharide tetrapeptide and tripeptide murein units (uncrosslinked, middle of chain) -> N-Acetyl-D-glucosamine(anhydrous)N-Acetylmuramyl-tripeptide + N-Acetyl-D-glucosamine(anhydrous)N-Acetylmuramyl-tetrapeptide | periplasm | - | W289_S348_k141_56_15 | -
N-Acetyl-D-glucosamine(anhydrous)N-Acetylmuramyl-tripeptide amidase (periplasm) | N-Acetyl-D-glucosamine(anhydrous)N-Acetylmuramyl-tripeptide + H2O -> L-alanine-D-glutamate-meso-2,6-diaminoheptanedioate + N-Acetyl-D-glucosamine(anhydrous)N-Acetylmuramic acid | periplasm | - | - | -
Tripeptide (LalaDgluMdap) transport via ABC system (periplasm) | L-alanine-D-glutamate-meso-2,6-diaminoheptanedioate [periplasm] + ATP [cytosol] + H2O [cytosol] -> L-alanine-D-glutamate-meso-2,6-diaminoheptanedioate [cytosol] + ADP [cytosol] + H+ [cytosol] + Phosphate [cytosol] | several | - | W289_S348_k141_34_47 and W289_S348_k141_34_51 | -
Murein lytic transglycosylase (murein3p3p) (periplasm) | Two linked disacharide tripeptide murein units (uncrosslinked, middle of chain) -> 2 N-Acetyl-D-glucosamine(anhydrous)N-Acetylmuramyl-tripeptide | periplasm | - | W289_S348_k141_56_15 | -

Genes: W289_S348_k141_34_47, W289_S348_k141_34_51, W289_S348_k141_6_350, W289_S348_k141_44_54, W289_S348_k141_44_9, W289_S348_k141_59_148, W289_S348_k141_56_15

Subsystem: Murein Recycling